1950565.0 (lanl/friendlyNets): Fatty acid biosynthesis
Organism: Bacteroidales bacterium UBA4318
17 reactions and 10 genes.
The model file names no subsystems; reactions are grouped by the subsystem or pathway that their identifiers have in BiGG, VMH, KEGG or MetaCyc, so a group may be only a fragment of its pathway.

- (R)-3-Hydroxyoctanoyl-[acyl-carrier protein] <=> (2E)-Octenoyl-[acp] + H2O in the cytosol. (3R)-3-Hydroxybutanoyl-[acyl-carrier-protein] hydro-lyase (EC 2.3.1.85, 2.3.1.86, 4.2.1.58), encoded by MDA3822730.1 or MDA3821339.1.
- (R)-3-Hydroxybutanoyl-[acyl-carrier protein] <=> But-2-enoyl-[acyl-carrier protein] + H2O in the cytosol. (3R)-3-Hydroxybutanoyl-[acyl-carrier-protein] hydro-lyase (EC 4.2.1.58), encoded by MDA3822730.1 or MDA3821339.1.
- D-3-Hydroxyhexanoyl-[acp] <=> (2E)-Hexenoyl-[acp] + H2O in the cytosol. (3R)-3-Hydroxybutanoyl-[acyl-carrier-protein] hydro-lyase (EC 2.3.1.85, 2.3.1.86, 4.2.1.58), encoded by MDA3822730.1 or MDA3821339.1.
- ATP + CoA + Palmitate => Palmitoyl-CoA + PPi + AMP + H+ in the cytosol. Palmitate:CoA ligase (AMP-forming) (EC 6.2.1.3), encoded by MDA3822228.1 or MDA3822925.1 or MDA3821412.1.
- D-3-Hydroxydodecanoyl-[acp] <=> (2E)-Dodecenoyl-[acp] + H2O in the cytosol. (3R)-3-Hydroxybutanoyl-[acyl-carrier-protein] hydro-lyase (EC 2.3.1.85, 2.3.1.86, 4.2.1.58), encoded by MDA3822730.1 or MDA3821339.1.
- ATP + Acetyl-CoA + H2CO3 => ADP + Phosphate + H+ + Malonyl-CoA in the cytosol. Acetyl-CoA:carbon-dioxide ligase (ADP-forming) (EC 6.4.1.2), encoded by MDA3823438.1 or MDA3823136.1 or MDA3823438.1 or MDA3823136.1.
- H+ + Malonyl-CoA + ACP => CoA + Malonyl-acyl-carrierprotein- in the cytosol. Malonyl-CoA:[acyl-carrier-protein] S-malonyltransferase (EC 2.3.1.39, 2.3.1.85, 2.3.1.86), no gene assigned.
- Butyryl-ACP + Malonyl-acyl-carrierprotein- => 3-Oxohexanoyl-[acp] + CO2 + ACP in the cytosol. butyryl-[acyl-carrier protein]:malonyl-[acyl-carrier-protein] C-acyltransferase (decarboxylating) (EC 2.3.1.179, 2.3.1.180, 2.3.1.41), encoded by MDA3823424.1.
- Hexanoyl-ACP + H+ + Malonyl-acyl-carrierprotein- => 3-oxooctanoyl-acp + CO2 + ACP in the cytosol. hexanoyl-[acyl-carrier protein]:malonyl-[acyl-carrier-protein] C-acyltransferase (decarboxylating) (EC 2.3.1.179, 2.3.1.180, 2.3.1.41), encoded by MDA3823424.1.
- Acetyl-CoA + Malonyl-acyl-carrierprotein- => Acetoacetyl-ACP + CoA + CO2 in the cytosol. FabH (EC 2.3.1.180), encoded by MDA3821769.1 or MDA3822702.1.
- Decanoyl-ACP + Malonyl-acyl-carrierprotein- => 3-oxododecanoyl-acp + CO2 + ACP in the cytosol. Decanoyl-[acyl-carrier protein]:malonyl-[acyl-carrier-protein] C-acyltransferase (decarboxylating) (EC 2.3.1.179, 2.3.1.180, 2.3.1.41), encoded by MDA3823424.1.
- Dodecanoyl-ACP + Malonyl-acyl-carrierprotein- => 3-oxotetradecanoyl-acp + CO2 + ACP in the cytosol. dodecanoyl-[acyl-carrier-protein]:malonyl-[acyl-carrier-protein] C-acyltransferase (decarboxylating) (EC 2.3.1.179, 2.3.1.180, 2.3.1.41), encoded by MDA3823424.1.
- NADPH + 3-oxotetradecanoyl-acp => NADP + HMA in the cytosol. (3R)-3-Hydroxytetradecanoyl-[acyl-carrier-protein]:NADP+ oxidoreductase (EC 1.1.1.100, 2.3.1.85, 2.3.1.86), no gene assigned.
- Acetyl-ACP + Malonyl-acyl-carrierprotein- => CO2 + Acetoacetyl-ACP + ACP in the cytosol. Acyl-[acyl-carrier-protein]:malonyl-[acyl-carrier-protein] C-acyltransferase (decarboxylating) (EC 2.3.1.179, 2.3.1.180, 2.3.1.41), encoded by MDA3823424.1.
- Myristoyl-ACP + Malonyl-acyl-carrierprotein- => 3-oxohexadecanoyl-acp + CO2 + ACP in the cytosol. Tetradecanoyl-[acyl-carrier protein]:malonyl-[acyl-carrier-protein] C-acyltransferase (decarboxylating) (EC 2.3.1.179, 2.3.1.180, 2.3.1.41), encoded by MDA3823424.1.
- Octanoyl-ACP + Malonyl-acyl-carrierprotein- => 3-oxodecanoyl-acp + CO2 + ACP in the cytosol. Octanoyl-[acyl-carrier protein]:malonyl-[acyl-carrier-protein] C-acyltransferase (decarboxylating) (EC 2.3.1.179, 2.3.1.180, 2.3.1.41), encoded by MDA3823424.1.
- R-3-hydroxypalmitoyl-acyl-carrierprotein- <=> (2E)-Hexadecenoyl-[acp] + H2O in the cytosol. (3R)-3-Hydroxypalmitoyl-[acyl-carrier-protein] hydro-lyase (EC 2.3.1.85, 2.3.1.86, 4.2.1.61), encoded by MDA3822730.1 or MDA3821339.1.

Genes: MDA3822730.1, MDA3821339.1, MDA3823424.1, MDA3821769.1, MDA3822702.1, MDA3822228.1, MDA3822925.1, MDA3821412.1, MDA3823438.1, MDA3823136.1